One subsystem of blankName (saracardoso/Metabolic_Models), a genome-scale metabolic model of Homo sapiens: 8 reactions and 3 genes.

1. MAR08664, EC 4.2.1.56
   (3S)-citramalyl-CoA → H2O + itaconyl-CoA  (mitochondria)
   KEGG R02491; MetaNetX MNXR96733 Closed in the default model.

2. MAR08662, EC 6.2.1.5
   CoA + GTP + itaconate ⇌ GDP + itaconyl-CoA + Pi  (mitochondria)
   Genes: (SUCLG1 and SUCLG2) or (SUCLA2 and SUCLG1)
   KEGG R02405; MetaNetX MNXR100883

3. MAR08663, EC 6.2.1.5
   ADP + itaconyl-CoA + Pi ⇌ ATP + CoA + itaconate  (mitochondria)
   Genes: (SUCLG1 and SUCLG2) or (SUCLA2 and SUCLG1)
   KEGG R02404; MetaNetX MNXR100884

4. MAR08665, EC 4.2.1.56
   (3S)-citramalyl-CoA → H2O + mesaconyl-CoA  (mitochondria)
   MetaNetX MNXR101512 Closed in the default model.

5. MAR08667, EC 6.2.1.5
   ADP + mesaconyl-CoA + Pi ⇌ ATP + CoA + mesaconate  (mitochondria)
   Genes: (SUCLG1 and SUCLG2) or (SUCLA2 and SUCLG1)
   MetaNetX MNXR101452

6. MAR08668, EC 6.2.1.5
   CoA + GTP + mesaconate ⇌ GDP + mesaconyl-CoA + Pi  (mitochondria)
   Genes: (SUCLG1 and SUCLG2) or (SUCLA2 and SUCLG1)
   MetaNetX MNXR101453

7. MAR08669
   H2O + mesaconyl-CoA → acetyl-CoA + pyruvate  (mitochondria)
   MetaNetX MNXR101469 Closed in the default model.

8. MAR08666, EC 4.1.3.25
   (3S)-citramalyl-CoA → acetyl-CoA + pyruvate  (mitochondria)
   Rhea 22613, 22612; KEGG R00237; MetaNetX MNXR96735 Closed in the default model.

Genes: SUCLG1, SUCLG2, SUCLA2

Subsystem: C5-branched dibasic acid metabolism